AGORA2 Enterococcus faecium E0120: genome-scale metabolic model of Enterococcus faecium E0120 (version 2.01)
AGORA2 reconstructs the metabolism of human-associated microbes: drafts from KBase/ModelSEED refined with the DEMETER pipeline (Heinken et al. 2023, PMID 36658342).

The model has 1078 reactions, 953 metabolites and 774 genes. Metabolites by compartment: cytosol 803, extracellular space 150.

Subsystems (reactions, genes):
- Exchange/demand reaction: 163, 117
- Transport, extracellular: 158, 200
- Glycerophospholipid metabolism: 112, 22
- Fatty acid synthesis: 101, 6
- Cell wall biosynthesis: 57, 27
- Nucleotide interconversion: 57, 33
- Glycolysis/gluconeogenesis: 29, 42
- Pentose phosphate pathway: 24, 24
- Pyrimidine synthesis: 22, 16
- Ubiquinone and other terpenoid-quinone biosynthesis: 19, 2
- Pyruvate metabolism: 18, 19
- Peptide metabolism: 18, 3
- Arginine and proline metabolism: 13, 15
- Methionine and cysteine metabolism: 12, 19
- Terpenoid backbone biosynthesis: 12, 4
- Fructose and mannose metabolism: 12, 13
- Pentose and glucuronate interconversions: 11, 12
- Aminosugar metabolism: 11, 11
- Purine synthesis: 11, 12
- Phenylalanine metabolism: 11, 14
- Folate metabolism: 11, 12
- Galactose metabolism: 10, 9
- NAD metabolism: 10, 8
- CoA synthesis: 9, 9
- Starch and sucrose metabolism: 9, 12
- Glycine, serine, alanine, and threonine metabolism: 8, 8
- Lysine metabolism: 7, 6
- Purine catabolism: 7, 6
- Valine, leucine, and isoleucine metabolism: 7, 4
- Plant polysaccharide degradation: 7, 3
- Pyrimidine catabolism: 7, 6
- Citric acid cycle: 7, 6
- Tyrosine metabolism: 6, 9
- Vitamin B12 metabolism: 6, 0
- Alanine and aspartate metabolism: 6, 8
- Reactions with no subsystem: 6, 6
- Glutamate metabolism: 5, 5
- Squalene and cholesterol synthesis: 5, 5
- Thiamine metabolism: 5, 6
- Propanoate metabolism: 4, 4
- Nucleotide salvage pathway: 4, 5
- Glutathione metabolism: 4, 5
- Drug metabolism: 4, 2
- Cholesterol metabolism: 4, 4
- Vitamin B6 metabolism: 4, 5
- Vitamin B2 metabolism: 4, 7
- Bile acid metabolism: 4, 2
- Glyoxylate and dicarboxylate metabolism: 3, 2
- Inositol phosphate metabolism: 3, 1
- ROS detoxification: 3, 3
- Benzoate degradation: 2, 2
- Butanoate metabolism: 2, 1
- Fatty acid oxidation: 2, 4
- Nucleotide sugar metabolism: 2, 2
- Urea cycle: 2, 1
- Others: 2, 5
- Phosphonate and phosphinate metabolism: 1, 1
- Ascorbate and aldarate metabolism: 1, 1
- Biotin metabolism: 1, 3
- Heme synthesis: 1, 1
- Heparan sulfate degradation: 1, 2
- tRNA Charging: 1, 1
- Miscellaneous: 1, 0
- Histidine metabolism: 1, 1
- Selenoamino acid metabolism: 1, 1
- Biosynthesis of siderophore group nonribosomal peptides: 1, 2
- Aminophosphonate metabolism: 1, 2
- Oxidative phosphorylation: 1, 1
- Lipoate metabolism: 1, 1
- Lipopolysaccharide biosynthesis: 1, 1
- Sulfur metabolism: 1, 2
- Unassigned: 1, 3